AGORA2 Bifidobacterium dentium ATCC 27679: Cholesterol metabolism
Organism: Bifidobacterium dentium ATCC 27679
3 reactions and 1 gene.

1. Dimethylallyltranstransferase, EC 2.5.1.1
   Dimethylallyl diphosphate + Isopentenyl diphosphate -> Geranyl diphosphate + Diphosphate  (cytosol)
   Genes: HMPREF0168_RS02180 and unknown genes

2. Geranyltranstransferase, EC 2.5.1.10
   Geranyl diphosphate + Isopentenyl diphosphate -> Farnesyl diphosphate + Diphosphate  (cytosol)
   Genes: HMPREF0168_RS02180 and unknown genes

3. Farnesyltranstransferase, EC 2.5.1.29
   Farnesyl diphosphate + Isopentenyl diphosphate -> 2-trans,6-trans,10-trans-geranylgeranyl diphosphate(3-) + Diphosphate  (cytosol)
   Genes: HMPREF0168_RS02180